KBase model GCF_001275345.1: Histidine metabolism
Organism: Kocuria palustris
13 reactions and 17 genes.
The model file names no subsystems; reactions are grouped by the subsystem or pathway that their identifiers have in BiGG, VMH, KEGG or MetaCyc, so a group may be only a fragment of its pathway.

reaction | equation | compartment | EC | gene rule | PMID
rxn02320_c0: 5-Amino-2-oxopentanoate:2-oxoglutarate aminotransferase | 2-Oxoglutarate + L-histidinol-phosphate <-> L-Glutamate + imidazole acetol-phosphate | cytosol | 2.6.1.9 | KPaMU14_RS10940 and KPaMU14_RS07935 | -
rxn00375_c0: N-Formyl-L-glutamate amidohydrolase | H2O + N-Formyl-L-glutamate <-> L-Glutamate + Formate | cytosol | 3.5.1.68 | KPaMU14_RS00960 | -
rxn01639_c0: N-Formimino-L-glutamate formiminohydrolase | L-Glutamate + Formamide -> H2O + N-Formimino-L-glutamate | cytosol | 3.5.3.8 | KPaMU14_RS03215 | -
rxn00789_c0: 1-(5-phospho-D-ribosyl)-ATP:diphosphate phospho-alpha-D-ribosyl-transferase | ATP + PRPP -> PPi + H+ + Phosphoribosyl-ATP | cytosol | 2.4.2.17 | KPaMU14_RS05930 | -
rxn02834_c0: Phosphoribosyl-ATP pyrophosphohydrolase | H2O + Phosphoribosyl-ATP -> PPi + 2 H+ + Phosphoribosyl-AMP | cytosol | 3.6.1.31 | KPaMU14_RS05925 and KPaMU14_RS05940 | -
rxn02835_c0: 1-(5-phospho-D-ribosyl)-AMP 1,6-hydrolase | H2O + Phosphoribosyl-AMP <-> phosphoribosylformiminoaicar-phosphate | cytosol | 3.5.4.19 | KPaMU14_RS05925 and KPaMU14_RS05940 | -
rxn03175_c0: N-(5'-Phospho-D-ribosylformimino)-5-amino-1- (5''-phospho-D-ribosyl)-4-imidazolecarboxamide ketol-isomerase | H+ + phosphoribosylformiminoaicar-phosphate <-> phosphoribulosylformimino-AICAR-phosphate | cytosol | 5.3.1.16 | KPaMU14_RS07920 | -
rxn03135_c0: Imidazole-glycerol-3-phosphate synthase | L-Glutamine + phosphoribulosylformimino-AICAR-phosphate -> L-Glutamate + 2 H+ + D-erythro-imidazol-glycerol-phosphate + AICAR | cytosol | 2.4.2.-, 4.1.3.-, 4.3.2.10 | KPaMU14_RS05935 and KPaMU14_RS07925 | -
rxn02473_c0: D-erythro-1-(Imidazol-4-yl)glycerol 3-phosphate hydro-lyase | D-erythro-imidazol-glycerol-phosphate -> H2O + imidazole acetol-phosphate | cytosol | 4.2.1.19 | KPaMU14_RS07930 | -
rxn02160_c0: L-Histidinol-phosphate phosphohydrolase | H2O + L-histidinol-phosphate -> Phosphate + L-Histidinol | cytosol | 3.1.3.15 | KPaMU14_RS04000 | -
rxn02159_c0: L-Histidinol:NAD+ oxidoreductase | NAD + L-Histidinol <-> NADH + H+ + L-Histidinal | cytosol | 1.1.1.23 | KPaMU14_RS07155 | -
rxn00863_c0: L-Histidinal:NAD+ oxidoreductase | H2O + NAD + L-Histidinal -> NADH + 2 H+ + L-Histidine | cytosol | 1.1.1.23 | KPaMU14_RS07155 | -
rxn02853_c0: Imidazole acetaldehyde:NAD+ oxidoreductase | H2O + NAD + Imidazole acetaldehyde -> NADH + 2 H+ + 4-Imidazoleacetate | cytosol | 1.2.1.3 | KPaMU14_RS05310 and KPaMU14_RS05370 and KPaMU14_RS06560 and KPaMU14_RS08910 | -

Genes: KPaMU14_RS10940, KPaMU14_RS07935, KPaMU14_RS05930, KPaMU14_RS04000, KPaMU14_RS07155, KPaMU14_RS00960, KPaMU14_RS05925, KPaMU14_RS05940, KPaMU14_RS07920, KPaMU14_RS05935, KPaMU14_RS07925, KPaMU14_RS05310, KPaMU14_RS05370, KPaMU14_RS06560, KPaMU14_RS08910, KPaMU14_RS03215, KPaMU14_RS07930